One subsystem of Gut microbiome atlas model msp_1476, a genome-scale metabolic model of Haemophilus pittmaniae (metagenomic species pangenome msp_1476): 5 reactions.
The model file names no subsystems; reactions are grouped by the subsystem or pathway that their identifiers have in BiGG, VMH, KEGG or MetaCyc, so a group may be only a fragment of its pathway.

- H2O + ATP + Selenide <=> Phosphate + AMP + 2 H+ + Selenophosphate in the cytosol. ATP:selenide, water phosphotransferase (EC 2.7.9.3), no gene assigned.
- 2 H+ + Selenophosphate + L-Seryl-tRNA(Sec) <=> Phosphate + L-Selenocysteinyl-tRNA(Sec) in the cytosol. selenocysteine synthase (EC 2.9.1.1), no gene assigned.
- Selenocysteine + O-Succinylhomoserine <=> Succinate + H+ + Selenocystathionine in the cytosol. O-Succinyl-L-homoserine succinate-lyase (adding cysteine) (EC 2.5.1.48), no gene assigned.
- H2O + Selenocystathionine => NH3 + Pyruvate + Selenohomocysteine in the cytosol. Selenocystathionine L-homocysteine-lyase (deaminating) (EC 4.4.1.8), no gene assigned.
- Selenocysteine + O-Phosphorylhomoserine <=> Phosphate + H+ + Selenocystathionine in the cytosol. O-Phosphorylhomoserine succinate-lyase (adding cysteine) (EC 2.5.1.48), no gene assigned.

Subsystem: Selenocompound metabolism